O-glycan degradation in Clostridium clostridioforme 90A8
Subsystem of AGORA2 Clostridium clostridioforme 90A8, a genome-scale metabolic model of Clostridium clostridioforme 90A8, version 2.01. It holds 4 reactions and 1 gene.

1. GD1b synthase (GD1BS)
   CMP-N-acetyl-beta-neuraminate(2-) + ganglioside GM1 <=> CMP + GD1b + proton  (cytosol)
   Genes: HMPREF1090_RS08450

2. GD2 synthase (GD2S)
   N-Acetyl-D-galactosaminyl-1,4-beta-N-acetylneuraminyl-2,3-alpha-D- galactosyl-1,4-beta-D-glucosylceramide + CMP-N-acetyl-beta-neuraminate(2-) <=> CMP + GD2 + proton  (cytosol)
   Genes: HMPREF1090_RS08450

3. GQ1 synthase (GQ1S)
   CMP-N-acetyl-beta-neuraminate(2-) + GT1a <=> CMP + GQ1 + proton  (cytosol)
   Genes: HMPREF1090_RS08450

4. GT1b synthase (GT1BS)
   CMP-N-acetyl-beta-neuraminate(2-) + N-acetylneuraminosyl-D-galactosyl-N-acetyl-D-galactosaminyl-(N-acetylneuraminosyl)-D-galactosyl-D-glucosylceramide dianion <=> CMP + GT1b + proton  (cytosol)
   Genes: HMPREF1090_RS08450